Pathway: Vitamin B6 metabolism - Burkholderia mallei 2000031063
KEGG pathway bmai00750
Organism: Burkholderia mallei 2000031063 (Prokaryotes > Bacteria > Betaproteobacteria > Burkholderia)
Genes are placed on KEGG's reference pathway by orthology. The organism may not use every step.
Class: Metabolism > Metabolism of cofactors and vitamins

[Pyridoxal phosphate biosynthesis, erythrose-4P => pyridoxal-P (module M00124, partly present)]
Step 1: D-Erythrose 4-phosphate <=> 4-Phospho-D-erythronate. Reaction R01825. No gene is listed for this step.
Step 2: 4-Phospho-D-erythronate <=> 2-Oxo-3-hydroxy-4-phosphobutanoate. Reaction R04210. No gene is listed for this step.
Step 3: 2-Oxo-3-hydroxy-4-phosphobutanoate <=> O-Phospho-4-hydroxy-L-threonine. O-Phospho-4-hydroxy-L-threonine + 2-Oxoglutarate <=> 2-Oxo-3-hydroxy-4-phosphobutanoate + L-Glutamate (R05085, EC 2.6.1.52). Catalysed by phosphoserine aminotransferase: DM57_2459, DM57_445.
Step 4: O-Phospho-4-hydroxy-L-threonine => 2-Amino-3-oxo-4-phosphonooxybutyrate. O-Phospho-4-hydroxy-L-threonine + NAD+ <=> 2-Amino-3-oxo-4-phosphonooxybutyrate + NADH + H+ (R05681, EC 1.1.1.262). Catalysed by 4-hydroxythreonine-4-phosphate dehydrogenase: pdxA (DM57_2245).
Step 5: 2-Amino-3-oxo-4-phosphonooxybutyrate => 3-Amino-2-oxopropyl phosphate. 2-Amino-3-oxo-4-phosphonooxybutyrate <=> 3-Amino-2-oxopropyl phosphate + CO2 (R07406, EC 1.1.1.262). Catalysed by 4-hydroxythreonine-4-phosphate dehydrogenase: pdxA.
Step 6: 3-Amino-2-oxopropyl phosphate => Pyridoxine phosphate. 3-Amino-2-oxopropyl phosphate + 1-Deoxy-D-xylulose 5-phosphate <=> Pyridoxine phosphate + Orthophosphate + 2 H2O (R05838, EC 2.6.99.2). Catalysed by pyridoxine 5-phosphate synthase: DM57_2565.
Step 7: Pyridoxine phosphate => Pyridoxal phosphate. Pyridoxine phosphate + Oxygen <=> Hydrogen peroxide + Pyridoxal phosphate (R00278, EC 1.4.3.5). Catalysed by pyridoxamine 5'-phosphate oxidase: DM57_2385.

[Further reactions]
  O-Phospho-4-hydroxy-L-threonine => 4-Hydroxy-L-threonine. O-Phospho-4-hydroxy-L-threonine + H2O <=> 4-Hydroxy-L-threonine + Orthophosphate (R05086, EC 4.2.3.1). Catalysed by threonine synthase: DM57_3030.
  Pyridoxal => Pyridoxal phosphate. ATP + Pyridoxal <=> ADP + Pyridoxal phosphate (R00174, EC 2.7.1.35). Catalysed by pyridoxine kinase: DM57_2599.
  Pyridoxal phosphate => Pyridoxal. Pyridoxal phosphate + H2O <=> Pyridoxal + Orthophosphate (R00173, EC 3.1.3.74). Catalysed by sugar-phosphatase / pyridoxal phosphatase: DM57_1622.
  Pyridoxine <=> Pyridoxal. Pyridoxine + Oxygen <=> Pyridoxal + Hydrogen peroxide (R01711, EC 1.4.3.5). Catalysed by pyridoxamine 5'-phosphate oxidase: DM57_2385.
  Pyridoxine => Pyridoxine phosphate. ATP + Pyridoxine <=> ADP + Pyridoxine phosphate (R01909, EC 2.7.1.35). Catalysed by pyridoxine kinase: DM57_2599.
  Pyridoxine phosphate => Pyridoxine. Pyridoxine + Orthophosphate <=> Pyridoxine phosphate + H2O (R01911, EC 3.1.3.74). Catalysed by sugar-phosphatase / pyridoxal phosphatase: DM57_1622.
  Pyridoxamine phosphate => Pyridoxal phosphate. Pyridoxamine phosphate + H2O + Oxygen <=> Pyridoxal phosphate + Ammonia + Hydrogen peroxide (R00277, EC 1.4.3.5). Catalysed by pyridoxamine 5'-phosphate oxidase: DM57_2385.
  Pyridoxamine <=> Pyridoxal. Pyridoxamine + H2O + Oxygen <=> Pyridoxal + Ammonia + Hydrogen peroxide (R01710, EC 1.4.3.5). Catalysed by pyridoxamine 5'-phosphate oxidase: DM57_2385.
  Pyridoxamine => Pyridoxamine phosphate. ATP + Pyridoxamine <=> ADP + Pyridoxamine phosphate (R02493, EC 2.7.1.35). Catalysed by pyridoxine kinase: DM57_2599.
